Cardiolipin Biosynthesis CL(a-13:0/i-18:0/i-24:0/i-14:0)[rac] (SMP0522818)

Organism: Mus musculus
Category: Metabolite Pathway / Metabolic

Description
Cardiolipin (CL) is an important component of the inner mitochondrial membrane where it constitutes about 20% of the total lipid composition. It is essential for the optimal function of numerous enzymes that are involved in mitochondrial energy metabolism (Wikipedia). Cardiolipin biosynthesis occurs mainly in the mitochondria, but there also exists an alternative synthesis route for CDP-diacylglycerol that takes place in the endoplasmic reticulum. This second route may supplement this pathway. All membrane-localized enzymes are coloured dark green in the image. First, dihydroxyacetone phosphate (or glycerone phosphate) from glycolysis is used by the cytosolic enzyme glycerol-3-phosphate dehydrogenase [NAD(+)] to synthesize sn-glycerol 3-phosphate. Second, the mitochondrial outer membrane enzyme glycerol-3-phosphate acyltransferase esterifies an acyl-group to the sn-1 position of sn-glycerol 3-phosphate to form 1-acyl-sn-glycerol 3-phosphate (lysophosphatidic acid or LPA). Third, the enzyme 1-acyl-sn-glycerol-3-phosphate acyltransferase converts LPA into phosphatidic acid (PA or 1,2-diacyl-sn-glycerol 3-phosphate) by esterifying an acyl-group to the sn-2 position of the glycerol backbone. PA is then transferred to the inner mitochondrial membrane to continue cardiolipin synthesis. Fourth, magnesium-dependent phosphatidate cytidylyltransferase catalyzes the conversion of PA into CDP-diacylglycerol. Fifth, CDP-diacylglycerol--glycerol-3-phosphate 3-phosphatidyltransferase synthesizes phosphatidylglycerophosphate (PGP). Sixth, phosphatidylglycerophosphatase and protein-tyrosine phosphatase dephosphorylates PGP to form phosphatidylglycerol (PG). Last, cardiolipin synthase catalyzes the synthesis of cardiolipin by transferring a phosphatidyl group from a second CDP-diacylglycerol to PG. It requires a divalent metal cation cofactor.

References
PMID 3027100, PMID 3755721, PMID 3015943, PMID 1721057, PMID 16682971, PMID 16141072